Lactobacillus delbrueckii subsp. bulgaricus strain DSM 20080 (Tjmoutinho/Lactobacillus): Retinol metabolism
Organism: Lactobacillus delbrueckii subsp. bulgaricus
4 reactions and 5 genes.
The model file names no subsystems; reactions are grouped by the subsystem or pathway that their identifiers have in BiGG, VMH, KEGG or MetaCyc, so a group may be only a fragment of its pathway.

- Palmitoyl-CoA + Retinol <=> CoA + Retinol palmitate in the cytosol. Palmitoyl-CoA:retinol O-acyltransferase (EC 2.3.1.76), encoded by 1585_._24_._peg_._607.
- Retinol + Acyl-CoA <=> CoA + H+ + Retinyl ester in the cytosol. Acyl-CoA:retinol O-acyltransferase (EC 2.3.1.76), encoded by 1585_._24_._peg_._607.
- NAD + Retinol <=> NADH + H+ + Retinal in the cytosol. Retinol:NAD+ oxidoreductase (EC 1.1.1.1, 1.1.1.105), encoded by 1585_._24_._peg_._1623 or 1585_._24_._peg_._866 or 1585_._24_._peg_._867 or 1585_._24_._peg_._868.
- Palmitoyl-CoA + 11-cis-Retinol <=> CoA + 11-cis-Retinyl palmitate in the cytosol. Palmitoyl-CoA:retinol O-acyltransferase (EC 2.3.1.76), encoded by 1585_._24_._peg_._607.

Genes: 1585_._24_._peg_._607, 1585_._24_._peg_._1623, 1585_._24_._peg_._866, 1585_._24_._peg_._867, 1585_._24_._peg_._868